A KEGG organism pathway
Organism: Rhodopseudomonas sp. P1 (Prokaryotes > Bacteria > Alphaproteobacteria > Rhodopseudomonas)
Derived from the reference map by orthology, which does not show that the pathway is active here.
Only part of this genome's gene assignments is listed here. (part 1 of 2)

Reaction sequence 1 (genes listed for only part of it):
1. Pyruvate <=> (S)-2-Acetolactate. (S)-2-Acetolactate + CO2 <=> 2 Pyruvate (R00226, EC 2.2.1.6). Catalysed by acetolactate synthase I/III small subunit: ilvN (LRC39_10290).
2. (S)-2-Acetolactate <=> 3-Hydroxy-3-methyl-2-oxobutanoic acid (R05071, EC 1.1.1.86). Catalysed by ketol-acid reductoisomerase: ilvC (LRC39_10305).
3. 3-Hydroxy-3-methyl-2-oxobutanoic acid <=> (R)-2,3-Dihydroxy-3-methylbutanoate. (R)-2,3-Dihydroxy-3-methylbutanoate + NADP+ <=> 3-Hydroxy-3-methyl-2-oxobutanoic acid + NADPH + H+ (R04440, EC 1.1.1.86). Catalysed by ketol-acid reductoisomerase: ilvC.
Alternative to steps 2-3: (S)-2-Acetolactate => (R)-2,3-Dihydroxy-3-methylbutanoate. (R)-2,3-Dihydroxy-3-methylbutanoate + NADP+ <=> (S)-2-Acetolactate + NADPH + H+ (R04439, EC 1.1.1.86). Catalysed by ketol-acid reductoisomerase: ilvC.
4. (R)-2,3-Dihydroxy-3-methylbutanoate <=> 3-Methyl-2-oxobutanoic acid. Reaction R04441.
5. 3-Methyl-2-oxobutanoic acid <=> L-Valine. L-Valine + 2-Oxoglutarate <=> 3-Methyl-2-oxobutanoic acid + L-Glutamate (R01214, EC 2.6.1.42). Catalysed by branched-chain amino acid aminotransferase: LRC39_22095.
6. New starting compound: 2-Oxobutanoate <=> (S)-2-Aceto-2-hydroxybutanoate. Pyruvate + 2-Oxobutanoate <=> (S)-2-Aceto-2-hydroxybutanoate + CO2 (R08648, EC 2.2.1.6). Catalysed by acetolactate synthase I/III small subunit: ilvN.
7. (S)-2-Aceto-2-hydroxybutanoate <=> (R)-3-Hydroxy-3-methyl-2-oxopentanoate (R05069, EC 1.1.1.86). Catalysed by ketol-acid reductoisomerase: ilvC.
8. (R)-3-Hydroxy-3-methyl-2-oxopentanoate <=> (R)-2,3-Dihydroxy-3-methylpentanoate. (R)-2,3-Dihydroxy-3-methylpentanoate + NADP+ <=> (R)-3-Hydroxy-3-methyl-2-oxopentanoate + NADPH + H+ (R05068, EC 1.1.1.86). Catalysed by ketol-acid reductoisomerase: ilvC.
9. (R)-2,3-Dihydroxy-3-methylpentanoate <=> (S)-3-Methyl-2-oxopentanoic acid. Reaction R05070.
10. (S)-3-Methyl-2-oxopentanoic acid <=> L-Isoleucine. L-Isoleucine + 2-Oxoglutarate <=> (S)-3-Methyl-2-oxopentanoic acid + L-Glutamate (R02199, EC 2.6.1.42). Catalysed by branched-chain amino acid aminotransferase: LRC39_22095.

Reaction sequence 2 (genes listed for only part of it):
1. 5-Phospho-alpha-D-ribose 1-diphosphate <=> 1-(5-Phospho-D-ribosyl)-ATP. 1-(5-Phospho-D-ribosyl)-ATP + Diphosphate <=> ATP + 5-Phospho-alpha-D-ribose 1-diphosphate (R01071, EC 2.4.2.17). Catalysed by ATP phosphoribosyltransferase: hisG (LRC39_06105).
2. 1-(5-Phospho-D-ribosyl)-ATP <=> Phosphoribosyl-AMP. Reaction R04035.
3. Phosphoribosyl-AMP <=> 5-(5-Phospho-D-ribosylaminoformimino)-1-(5-phosphoribosyl)-imidazole-4-carboxamide. Phosphoribosyl-AMP + H2O <=> 5-(5-Phospho-D-ribosylaminoformimino)-1-(5-phosphoribosyl)-imidazole-4-carboxamide (R04037, EC 3.5.4.19). Catalysed by phosphoribosyl-AMP cyclohydrolase: hisI (LRC39_17365).
4. 5-(5-Phospho-D-ribosylaminoformimino)-1-(5-phosphoribosyl)-imidazole-4-carboxamide <=> N-(5'-Phospho-D-1'-ribulosylformimino)-5-amino-1-(5''-phospho-D-ribosyl)-4-imidazolecarboxamide. Reaction R04640.
5. N-(5'-Phospho-D-1'-ribulosylformimino)-5-amino-1-(5''-phospho-D-ribosyl)-4-imidazolecarboxamide <=> D-erythro-1-(Imidazol-4-yl)glycerol 3-phosphate. N-(5'-Phospho-D-1'-ribulosylformimino)-5-amino-1-(5''-phospho-D-ribosyl)-4-imidazolecarboxamide + L-Glutamine <=> D-erythro-1-(Imidazol-4-yl)glycerol 3-phosphate + 1-(5'-Phosphoribosyl)-5-amino-4-imidazolecarboxamide + L-Glutamate (R04558, EC 4.3.2.10). Catalysed by imidazole glycerol-phosphate synthase subunit HisF: hisF (LRC39_01600); imidazole glycerol-phosphate synthase subunit HisH: hisH (LRC39_01590).
6. D-erythro-1-(Imidazol-4-yl)glycerol 3-phosphate <=> 3-(Imidazol-4-yl)-2-oxopropyl phosphate. Reaction R03457.
7. 3-(Imidazol-4-yl)-2-oxopropyl phosphate <=> L-Histidinol phosphate. L-Histidinol phosphate + 2-Oxoglutarate <=> 3-(Imidazol-4-yl)-2-oxopropyl phosphate + L-Glutamate (R03243, EC 2.6.1.9). Catalysed by histidinol-phosphate aminotransferase: hisC (LRC39_22475).
8. L-Histidinol phosphate <=> L-Histidinol. L-Histidinol phosphate + H2O <=> L-Histidinol + Orthophosphate (R03013, EC 3.1.3.15). Catalysed by histidinol-phosphatase: hisN (LRC39_04785).
9. L-Histidinol <=> L-Histidinal. L-Histidinol + NAD+ <=> L-Histidinal + NADH + H+ (R03012, EC 1.1.1.23). Catalysed by histidinol dehydrogenase: hisD (LRC39_22980).
10. L-Histidinal <=> L-Histidine. L-Histidinal + H2O + NAD+ <=> L-Histidine + NADH + H+ (R01163, EC 1.1.1.23). Catalysed by histidinol dehydrogenase: hisD.

Reaction sequence 3:
1. D-Glucose 1-phosphate <=> ADP-glucose. ATP + D-Glucose 1-phosphate <=> Diphosphate + ADP-glucose (R00948, EC 2.7.7.27). Catalysed by glucose-1-phosphate adenylyltransferase: glgC (LRC39_01940).
2. ADP-glucose <=> Amylose. ADP-glucose + Amylose <=> ADP + Amylose (R02421, EC 2.4.1.21). Catalysed by starch synthase: glgA (LRC39_01945).
3. Amylose <=> Starch (R02110, EC 2.4.1.18). Catalysed by 1,4-alpha-glucan branching enzyme: glgB (LRC39_18695).
4. Starch <=> Maltodextrin. Starch + n H2O <=> (n+1) Maltodextrin (R11261, EC 3.2.1.68). Catalysed by isoamylase: glgX (LRC39_16960), glgX (LRC39_18700).
5. Maltodextrin <=> 1-alpha-D-[(1->4)-alpha-D-Glucosyl](n-1)-alpha-D-glucopyranoside (R01824, EC 5.4.99.15). Catalysed by (1->4)-alpha-D-glucan 1-alpha-D-glucosylmutase: treY (LRC39_18710).
6. 1-alpha-D-[(1->4)-alpha-D-Glucosyl](n-1)-alpha-D-glucopyranoside <=> alpha,alpha-Trehalose. 1-alpha-D-[(1->4)-alpha-D-Glucosyl](n-1)-alpha-D-glucopyranoside + H2O <=> alpha,alpha-Trehalose + Maltodextrin (R11256, EC 3.2.1.141). Catalysed by maltooligosyltrehalose trehalohydrolase: treZ (LRC39_18705).

Reaction sequence 4 (genes listed for only part of it):
1. Phosphoenolpyruvate + D-Erythrose 4-phosphate <=> 2-Dehydro-3-deoxy-D-arabino-heptonate 7-phosphate. Reaction R01826.
2. 2-Dehydro-3-deoxy-D-arabino-heptonate 7-phosphate <=> 3-Dehydroquinate. 2-Dehydro-3-deoxy-D-arabino-heptonate 7-phosphate <=> 3-Dehydroquinate + Orthophosphate (R03083, EC 4.2.3.4). Catalysed by 3-dehydroquinate synthase: aroB (LRC39_02560).
3. 3-Dehydroquinate <=> 3-Dehydroshikimate. 3-Dehydroquinate <=> 3-Dehydroshikimate + H2O (R03084, EC 4.2.1.10). Catalysed by 3-dehydroquinate dehydratase II: aroQ (LRC39_12455).
4. 3-Dehydroshikimate <=> Shikimate. Reaction R02413.
5. Shikimate <=> Shikimate 3-phosphate. Reaction R02412.
6. Shikimate 3-phosphate <=> 5-O-(1-Carboxyvinyl)-3-phosphoshikimate. Phosphoenolpyruvate + Shikimate 3-phosphate <=> Orthophosphate + 5-O-(1-Carboxyvinyl)-3-phosphoshikimate (R03460, EC 2.5.1.19). Catalysed by 3-phosphoshikimate 1-carboxyvinyltransferase: aroA (LRC39_00330).
7. 5-O-(1-Carboxyvinyl)-3-phosphoshikimate <=> Chorismate. 5-O-(1-Carboxyvinyl)-3-phosphoshikimate <=> Chorismate + Orthophosphate (R01714, EC 4.2.3.5). Catalysed by chorismate synthase: aroC (LRC39_06400).

Reaction sequence 5 (genes listed for only part of it):
1. Acetyl-CoA + Oxaloacetate <=> Citrate. Citrate + CoA <=> Acetyl-CoA + H2O + Oxaloacetate (R00351, EC 2.3.3.1). Catalysed by citrate synthase: gltA (LRC39_14645).
2. Citrate <=> cis-Aconitate. Citrate <=> cis-Aconitate + H2O (R01325, EC 4.2.1.3). Catalysed by aconitate hydratase A / 2-methylisocitrate dehydratase: acnA (LRC39_01005).
3. cis-Aconitate <=> Isocitrate. Isocitrate <=> cis-Aconitate + H2O (R01900, EC 4.2.1.3). Catalysed by aconitate hydratase A / 2-methylisocitrate dehydratase: acnA.
4. Isocitrate <=> Glyoxylate. Reaction R00479.
5. Acetyl-CoA + Glyoxylate => (S)-Malate. Reaction R00472 or R00473 then R10612.
6. (S)-Malate <=> Oxaloacetate. (S)-Malate + NAD+ <=> Oxaloacetate + NADH + H+ (R00342, EC 1.1.1.37). Catalysed by malate dehydrogenase: mdh (LRC39_00955).

Reaction sequence 6 (genes listed for only part of it):
1. 3-Methyl-2-oxobutanoic acid + Acetyl-CoA <=> alpha-Isopropylmalate. Reaction R01213.
2. alpha-Isopropylmalate <=> (2R,3S)-3-Isopropylmalate. alpha-Isopropylmalate <=> 2-Isopropylmaleate + H2O (R03968, EC 4.2.1.33). Catalysed by 3-isopropylmalate/(R)-2-methylmalate dehydratase large subunit: leuC (LRC39_01220); 3-isopropylmalate/(R)-2-methylmalate dehydratase small subunit: leuD (LRC39_01190). Then: (2R,3S)-3-Isopropylmalate <=> 2-Isopropylmaleate + H2O (R04001, EC 4.2.1.33). Catalysed by 3-isopropylmalate/(R)-2-methylmalate dehydratase large subunit: leuC; 3-isopropylmalate/(R)-2-methylmalate dehydratase small subunit: leuD.
3. (2R,3S)-3-Isopropylmalate => 4-Methyl-2-oxopentanoate. (2R,3S)-3-Isopropylmalate + NAD+ <=> (2S)-2-Isopropyl-3-oxosuccinate + NADH + H+ (R04426, EC 1.1.1.85). Catalysed by 3-isopropylmalate dehydrogenase: leuB (LRC39_01150). Then: 4-Methyl-2-oxopentanoate + CO2 <=> (2S)-2-Isopropyl-3-oxosuccinate (R01652). Non-enzymatic.

Reaction sequence 7 (genes listed for only part of it):
1. D-Glucose 1-phosphate <=> dTDP-glucose. Reaction R02328.
2. dTDP-glucose <=> dTDP-4-oxo-6-deoxy-D-glucose. Reaction R06513.
3. dTDP-4-oxo-6-deoxy-D-glucose <=> dTDP-4-dehydro-beta-L-rhamnose (R06514, EC 5.1.3.13). Catalysed by dTDP-4-dehydrorhamnose 3,5-epimerase: rfbC (LRC39_00585).
4. dTDP-4-dehydro-beta-L-rhamnose <=> dTDP-L-rhamnose. dTDP-L-rhamnose + NADP+ <=> dTDP-4-dehydro-beta-L-rhamnose + NADPH + H+ (R02777, EC 1.1.1.133). Catalysed by dTDP-4-dehydrorhamnose reductase: rfbD (LRC39_00590).

Reaction sequence 8 (genes listed for only part of it):
1. L-Glutamate <=> L-Glutamyl-tRNA(Glu). tRNA(Glu) + L-Glutamate + ATP <=> L-Glutamyl-tRNA(Glu) + Diphosphate + AMP (R05578, EC 6.1.1.17). Catalysed by glutamyl-tRNA synthetase: gltX (LRC39_14640).
2. L-Glutamyl-tRNA(Glu) <=> (S)-4-Amino-5-oxopentanoate. Reaction R04109.
3. (S)-4-Amino-5-oxopentanoate <=> 5-Aminolevulinate. Reaction R02272.
4. 5-Aminolevulinate <=> Porphobilinogen. 2 5-Aminolevulinate <=> Porphobilinogen + 2 H2O (R00036, EC 4.2.1.24). Catalysed by porphobilinogen synthase: hemB (LRC39_13635).
5. Porphobilinogen <=> Hydroxymethylbilane. 4 Porphobilinogen + H2O <=> Hydroxymethylbilane + 4 Ammonia (R00084, EC 2.5.1.61). Catalysed by hydroxymethylbilane synthase: hemC (LRC39_07485).
6. Hydroxymethylbilane <=> Uroporphyrinogen III. Hydroxymethylbilane <=> Uroporphyrinogen III + H2O (R03165, EC 4.2.1.75). Catalysed by uroporphyrinogen-III synthase: LRC39_20595.
7. Uroporphyrinogen III <=> Coproporphyrinogen III. Uroporphyrinogen III <=> Coproporphyrinogen III + 4 CO2 (R03197, EC 4.1.1.37). Catalysed by uroporphyrinogen decarboxylase: hemE (LRC39_07505).
8. Coproporphyrinogen III <=> Protoporphyrinogen IX. Coproporphyrinogen III + Oxygen <=> Protoporphyrinogen IX + 2 CO2 + 2 H2O (R03220, EC 1.3.3.3). Catalysed by coproporphyrinogen III oxidase: hemF (LRC39_07530). Alternatively: Coproporphyrinogen III + 2 S-Adenosyl-L-methionine <=> Protoporphyrinogen IX + 2 CO2 + 2 L-Methionine + 2 5'-Deoxyadenosine (R06895, EC 1.3.98.3). Catalysed by oxygen-independent coproporphyrinogen III oxidase: hemN (LRC39_08345).
9. Protoporphyrinogen IX => Protoporphyrin. Reaction R03222 or R09489 or R12605.
10. Protoporphyrin <=> Heme. Protoporphyrin + Fe2+ <=> Heme + 2 H+ (R00310, EC 4.98.1.1). Catalysed by protoporphyrin/coproporphyrin ferrochelatase: hemH (LRC39_04630).

Reaction sequence 9 (genes listed for only part of it):
1. L-Glutamyl-tRNA(Glu) <=> (S)-4-Amino-5-oxopentanoate. Reaction R04109.
2. (S)-4-Amino-5-oxopentanoate <=> 5-Aminolevulinate. Reaction R02272.
3. 5-Aminolevulinate <=> Porphobilinogen. Reaction R00036 (hemB), as in step 4 of reaction sequence 8.
4. Porphobilinogen <=> Hydroxymethylbilane. Reaction R00084 (hemC), as in step 5 of reaction sequence 8.
5. Hydroxymethylbilane <=> Uroporphyrinogen III. Reaction R03165 (LRC39_20595), as in step 6 of reaction sequence 8.
6. Uroporphyrinogen III <=> Precorrin 2. 2 S-Adenosyl-L-methionine + Uroporphyrinogen III <=> 2 S-Adenosyl-L-homocysteine + Precorrin 2 (R03194, EC 2.1.1.107). Catalysed by uroporphyrin-III C-methyltransferase / precorrin-2 dehydrogenase / sirohydrochlorin ferrochelatase: cysG (LRC39_21295); uroporphyrin-III C-methyltransferase: cobA (LRC39_10725).
7. Precorrin 2 <=> Sirohydrochlorin. Precorrin 2 + NAD+ <=> Sirohydrochlorin + NADH + H+ (R03947, EC 1.3.1.76). Catalysed by uroporphyrin-III C-methyltransferase / precorrin-2 dehydrogenase / sirohydrochlorin ferrochelatase: cysG.
8. Sirohydrochlorin <=> Siroheme. Siroheme + 2 H+ <=> Fe2+ + Sirohydrochlorin (R02864, EC 4.99.1.4). Catalysed by uroporphyrin-III C-methyltransferase / precorrin-2 dehydrogenase / sirohydrochlorin ferrochelatase: cysG.

Reaction sequence 10 (genes listed for only part of it):
1. L-Aspartate <=> 4-Phospho-L-aspartate. ATP + L-Aspartate <=> ADP + 4-Phospho-L-aspartate (R00480, EC 2.7.2.4). Catalysed by aspartate kinase: LRC39_03095.
2. 4-Phospho-L-aspartate <=> L-Aspartate 4-semialdehyde. Reaction R02291.
3. L-Aspartate 4-semialdehyde <=> (2S,4S)-4-Hydroxy-2,3,4,5-tetrahydrodipicolinate. Reaction R10147.
4. (2S,4S)-4-Hydroxy-2,3,4,5-tetrahydrodipicolinate <=> 2,3,4,5-Tetrahydrodipicolinate. 2,3,4,5-Tetrahydrodipicolinate + NAD+ + H2O <=> (2S,4S)-4-Hydroxy-2,3,4,5-tetrahydrodipicolinate + NADH + H+ (R04198, EC 1.17.1.8). Catalysed by 4-hydroxy-tetrahydrodipicolinate reductase: dapB (LRC39_01735). Alternatively: 2,3,4,5-Tetrahydrodipicolinate + NADP+ + H2O <=> (2S,4S)-4-Hydroxy-2,3,4,5-tetrahydrodipicolinate + NADPH + H+ (R04199, EC 1.17.1.8). Catalysed by 4-hydroxy-tetrahydrodipicolinate reductase: dapB.
5. 2,3,4,5-Tetrahydrodipicolinate <=> LL-2,6-Diaminoheptanedioate. Reaction R07613.
6. LL-2,6-Diaminoheptanedioate <=> meso-2,6-Diaminoheptanedioate (R02735, EC 5.1.1.7). Catalysed by diaminopimelate epimerase: dapF (LRC39_01280).
7. meso-2,6-Diaminoheptanedioate <=> L-Lysine. meso-2,6-Diaminoheptanedioate <=> L-Lysine + CO2 (R00451, EC 4.1.1.20). Catalysed by diaminopimelate decarboxylase: lysA (LRC39_24055).

Reaction sequence 11 (genes listed for only part of it):
1. Ammonia <=> L-Glutamine. Reaction R00253.
2. L-Glutamine <=> Carbamoyl phosphate. 2 ATP + L-Glutamine + HCO3- + H2O <=> 2 ADP + Orthophosphate + L-Glutamate + Carbamoyl phosphate (R00575, EC 6.3.5.5). Catalysed by carbamoyl-phosphate synthase large subunit: carB (LRC39_20820); carbamoyl-phosphate synthase small subunit: carA (LRC39_06780).
3. Carbamoyl phosphate <=> L-Citrulline. Carbamoyl phosphate + L-Ornithine <=> Orthophosphate + L-Citrulline (R01398, EC 2.1.3.3). Catalysed by ornithine carbamoyltransferase: argF (LRC39_24235).
4. L-Citrulline <=> N-(L-Arginino)succinate. ATP + L-Citrulline + L-Aspartate <=> AMP + Diphosphate + N-(L-Arginino)succinate (R01954, EC 6.3.4.5). Catalysed by argininosuccinate synthase: argG (LRC39_02005).
5. N-(L-Arginino)succinate <=> L-Arginine. N-(L-Arginino)succinate <=> Fumarate + L-Arginine (R01086, EC 4.3.2.1). Catalysed by argininosuccinate lyase: argH (LRC39_24065).
6. L-Arginine <=> CO2 + Ammonia. Reaction R13308.

Reaction sequence 12 (genes listed for only part of it):
1. L-Valine <=> 3-Methyl-2-oxobutanoic acid. Reaction R01214 (LRC39_22095), as in step 5 of reaction sequence 1.
2. 3-Methyl-2-oxobutanoic acid <=> 2-Dehydropantoate. 5,10-Methylenetetrahydrofolate + 3-Methyl-2-oxobutanoic acid + H2O <=> Tetrahydrofolate + 2-Dehydropantoate (R01226, EC 2.1.2.11). Catalysed by 3-methyl-2-oxobutanoate hydroxymethyltransferase: panB (LRC39_15905).
3. 2-Dehydropantoate <=> (R)-Pantoate. Reaction R02472.
4. New starting compound: L-Aspartate <=> beta-Alanine. Reaction R00489.
5. (R)-Pantoate + beta-Alanine <=> Pantothenate. ATP + (R)-Pantoate + beta-Alanine <=> AMP + Diphosphate + Pantothenate (R02473, EC 6.3.2.1). Catalysed by pantoate--beta-alanine ligase: panC (LRC39_16175).

Reaction sequence 13 (genes listed for only part of it):
1. L-Aspartate <=> 4-Phospho-L-aspartate. Reaction R00480 (LRC39_03095), as in step 1 of reaction sequence 10.
2. 4-Phospho-L-aspartate <=> L-Aspartate 4-semialdehyde. Reaction R02291.
3. L-Aspartate 4-semialdehyde <=> L-Homoserine. Reaction R01773 or R01775.
4. L-Homoserine <=> O-Phospho-L-homoserine. ATP + L-Homoserine <=> ADP + O-Phospho-L-homoserine (R01771, EC 2.7.1.39). Catalysed by homoserine kinase type II: LRC39_21575.
5. O-Phospho-L-homoserine <=> L-Threonine. O-Phospho-L-homoserine + H2O <=> L-Threonine + Orthophosphate (R01466, EC 4.2.3.1). Catalysed by threonine synthase: thrC (LRC39_04415).

Further reactions:
Acetyl-CoA <=> Acetoacetyl-CoA. 2 Acetyl-CoA <=> CoA + Acetoacetyl-CoA (R00238, EC 2.3.1.9). Catalysed by acetyl-CoA C-acetyltransferase: LRC39_16395.
Glycolate + Oxygen <=> Glyoxylate + Hydrogen peroxide (R00475, EC 1.1.3.15). Catalysed by glycolate dehydrogenase FAD-linked subunit: LRC39_06005; glycolate dehydrogenase iron-sulfur subunit: glcF (LRC39_06015).
Glycine <=> Ammonia. Glycine + Tetrahydrofolate + NAD+ <=> 5,10-Methylenetetrahydrofolate + Ammonia + CO2 + NADH + H+ (R01221, EC 1.4.1.27). Catalysed by glycine cleavage system P protein (glycine dehydrogenase): gcvP (LRC39_19720); dihydrolipoyl dehydrogenase: lpdA (LRC39_00920), lpdA (LRC39_14415); glycine cleavage system T protein (aminomethyltransferase): gcvT (LRC39_19710); glycine cleavage system H protein: gcvH (LRC39_19715).
GTP <=> 2,5-Diamino-6-(5-phospho-D-ribosylamino)pyrimidin-4(3H)-one. GTP + 4 H2O <=> Formate + 2,5-Diamino-6-(5-phospho-D-ribosylamino)pyrimidin-4(3H)-one + 2 Orthophosphate (R00425, EC 3.5.4.25). Catalysed by 3,4-dihydroxy 2-butanone 4-phosphate synthase / GTP cyclohydrolase II: ribB (LRC39_05820).
2,5-Diamino-6-(5-phospho-D-ribosylamino)pyrimidin-4(3H)-one <=> 5-Amino-6-(5'-phosphoribosylamino)uracil. 2,5-Diamino-6-(5-phospho-D-ribosylamino)pyrimidin-4(3H)-one + H2O <=> 5-Amino-6-(5'-phosphoribosylamino)uracil + Ammonia (R03459, EC 3.5.4.26). Catalysed by diaminohydroxyphosphoribosylaminopyrimidine deaminase / 5-amino-6-(5-phosphoribosylamino)uracil reductase: ribD (LRC39_13715).
5-Amino-6-(5'-phosphoribosylamino)uracil <=> 5-Amino-6-(5'-phospho-D-ribitylamino)uracil. 5-Amino-6-(5'-phospho-D-ribitylamino)uracil + NADP+ <=> 5-Amino-6-(5'-phosphoribosylamino)uracil + NADPH + H+ (R03458, EC 1.1.1.193). Catalysed by diaminohydroxyphosphoribosylaminopyrimidine deaminase / 5-amino-6-(5-phosphoribosylamino)uracil reductase: ribD.
D-Ribulose 5-phosphate <=> L-3,4-Dihydroxybutan-2-one 4-phosphate. D-Ribulose 5-phosphate <=> L-3,4-Dihydroxybutan-2-one 4-phosphate + Formate (R07281, EC 4.1.99.12). Catalysed by 3,4-dihydroxy 2-butanone 4-phosphate synthase / GTP cyclohydrolase II: ribB.
4-Hydroxybenzoate + all-trans-Polyprenyl diphosphate <=> 4-Hydroxy-3-polyprenylbenzoate. all-trans-Polyprenyl diphosphate + 4-Hydroxybenzoate <=> 4-Hydroxy-3-polyprenylbenzoate + Diphosphate (R05000, EC 2.5.1.39). Catalysed by 4-hydroxybenzoate polyprenyltransferase: ubiA (LRC39_06125).
2-Polyprenyl-6-hydroxyphenol <=> 2-Polyprenyl-6-methoxyphenol. 2-Polyprenyl-6-hydroxyphenol + S-Adenosyl-L-methionine <=> 2-Polyprenyl-6-methoxyphenol + S-Adenosyl-L-homocysteine (R08769, EC 2.1.1.222). Catalysed by 2-polyprenyl-6-hydroxyphenyl methylase / 3-demethylubiquinone-9 3-methyltransferase: ubiG (LRC39_03090).
3-Demethylubiquinol <=> Ubiquinol. S-Adenosyl-L-methionine + 3-Demethylubiquinol <=> S-Adenosyl-L-homocysteine + Ubiquinol (R12657, EC 2.1.1.64). Catalysed by 2-polyprenyl-6-hydroxyphenyl methylase / 3-demethylubiquinone-9 3-methyltransferase: ubiG.
D-Glyceraldehyde 3-phosphate + Pyruvate <=> 1-Deoxy-D-xylulose 5-phosphate. Pyruvate + D-Glyceraldehyde 3-phosphate <=> 1-Deoxy-D-xylulose 5-phosphate + CO2 (R05636, EC 2.2.1.7). Catalysed by 1-deoxy-D-xylulose-5-phosphate synthase: dxs (LRC39_05055).
1-Deoxy-D-xylulose 5-phosphate <=> 2-C-Methyl-D-erythritol 4-phosphate. 2-C-Methyl-D-erythritol 4-phosphate + NADP+ <=> 1-Deoxy-D-xylulose 5-phosphate + NADPH + H+ (R05688, EC 1.1.1.267). Catalysed by 1-deoxy-D-xylulose-5-phosphate reductoisomerase: dxr (LRC39_14685).
2-C-Methyl-D-erythritol 2,4-cyclodiphosphate <=> 1-Hydroxy-2-methyl-2-butenyl 4-diphosphate. 2-C-Methyl-D-erythritol 2,4-cyclodiphosphate + 2 Reduced ferredoxin <=> 1-Hydroxy-2-methyl-2-butenyl 4-diphosphate + H2O + 2 Oxidized ferredoxin (R08689, EC 1.17.7.1). Catalysed by (E)-4-hydroxy-3-methylbut-2-enyl-diphosphate synthase: ispG (LRC39_02640).
2-C-Methyl-D-erythritol 2,4-cyclodiphosphate <=> 1-Hydroxy-2-methyl-2-butenyl 4-diphosphate. 1-Hydroxy-2-methyl-2-butenyl 4-diphosphate + H2O + Oxidized flavodoxin <=> 2-C-Methyl-D-erythritol 2,4-cyclodiphosphate + Reduced flavodoxin (R10859, EC 1.17.7.3). Catalysed by (E)-4-hydroxy-3-methylbut-2-enyl-diphosphate synthase: ispG.
Glycine <=> 5-Aminolevulinate. Succinyl-CoA + Glycine <=> 5-Aminolevulinate + CoA + CO2 (R00830, EC 2.3.1.37). Catalysed by 5-aminolevulinate synthase: hemA (LRC39_04515), hemA (LRC39_07730).
Indoleglycerol phosphate <=> Indole. Indoleglycerol phosphate <=> Indole + D-Glyceraldehyde 3-phosphate (R02340, EC 4.2.1.20). Catalysed by tryptophan synthase alpha chain: trpA (LRC39_00375); tryptophan synthase beta chain: LRC39_07915.
L-Methionine <=> S-Adenosyl-L-methionine. Orthophosphate + Diphosphate + S-Adenosyl-L-methionine <=> ATP + L-Methionine + H2O (R00177, EC 2.5.1.6). Catalysed by S-adenosylmethionine synthetase: metK (LRC39_20505).
1-Hydroxy-1,2-dihydrolycopene <=> 3,4-Dehydrorhodopin. 1-Hydroxy-1,2-dihydrolycopene + Acceptor <=> 3,4-Dehydrorhodopin + Reduced acceptor (R07520, EC 1.3.99.27). Catalysed by 1-hydroxycarotenoid 3,4-desaturase: crtI (LRC39_07550).
Rhodovibrin <=> Hydroxyspirilloxanthin (R07523, EC 1.3.99.27). Catalysed by 1-hydroxycarotenoid 3,4-desaturase: crtI.
Indoleglycerol phosphate <=> L-Tryptophan. L-Serine + Indoleglycerol phosphate <=> L-Tryptophan + D-Glyceraldehyde 3-phosphate + H2O (R02722, EC 4.2.1.20). Catalysed by tryptophan synthase alpha chain: trpA; tryptophan synthase beta chain: LRC39_07915.
Phenylpyruvate <=> L-Phenylalanine. L-Phenylalanine + 2-Oxoglutarate <=> Phenylpyruvate + L-Glutamate (R00694, EC 2.6.1.9). Catalysed by histidinol-phosphate aminotransferase: hisC.
O-Acetyl-L-serine + Hydrogen sulfide <=> L-Cysteine. O-Acetyl-L-serine + Hydrogen sulfide <=> L-Cysteine + Acetate (R00897, EC 2.5.1.47). Catalysed by cysteine synthase: cysK (LRC39_02850).
L-Histidine => Hercynine. L-Histidine + 3 S-Adenosyl-L-methionine + H+ <=> Hercynine + 3 S-Adenosyl-L-homocysteine (R01169, EC 2.1.1.44). Catalysed by L-histidine Nalpha-methyltransferase: egtD (LRC39_07965).
Acetyl-CoA <=> Malonyl-CoA. ATP + Acetyl-CoA + HCO3- <=> ADP + Orthophosphate + Malonyl-CoA (R00742, EC 6.4.1.2). Catalysed by acetyl-CoA carboxylase, biotin carboxylase subunit: accC (LRC39_12445); acetyl-CoA carboxylase carboxyl transferase subunit beta: accD (LRC39_00380); acetyl-CoA carboxylase biotin carboxyl carrier protein: accB (LRC39_12450).
Acetaldehyde <=> Acetate. Acetaldehyde + NADP+ + H2O <=> Acetate + NADPH + H+ (R00711, EC 1.2.1.-). Catalysed by aldehyde dehydrogenase: LRC39_06425.
Malonyl-CoA <=> Dodecanoyl-[acyl-carrier protein]. Malonyl-CoA + Acetyl-CoA <=> Dodecanoyl-[acyl-carrier protein] (R11671). Catalysed by 3-oxoacyl-[acyl-carrier protein] reductase: LRC39_08430; enoyl-[acyl-carrier protein] reductase I: fabI (LRC39_02190), fabI (LRC39_06370), fabI (LRC39_23130).
Pyruvate <=> Phosphoenolpyruvate. ATP + Pyruvate <=> ADP + Phosphoenolpyruvate (R00200, EC 2.7.1.40). Catalysed by pyruvate kinase: LRC39_11470.

The pathway described above: Biosynthesis of secondary metabolites - Rhodopseudomonas sp. P1
KEGG pathway rhoe01110
Class: Pathway map
